One subsystem of purine metabolism (elixir2026-project22/automatic_layout_following_our_rules), a genome-scale metabolic model of an organism or community that the file does not name: 3 reactions.

1. BR22769, EC 2.4.2.12, 2.4.99.26, 2.7.4.3, 3.1.11.5, 3.1.15.1, 3.1.3.1, 3.1.3.10, 3.1.3.2, 3.1.3.25, 3.1.3.26, 3.1.3.41, 3.1.3.48, 3.1.3.49, 3.1.3.5, 3.1.3.8, 3.1.4.12, 3.1.4.16, 3.1.4.37, 3.4.21.53, 3.4.24.56, 3.4.25.2, 3.6.1.1, 3.6.1.10, 3.6.1.15, 3.6.1.25, 3.6.1.28, 3.6.1.42, 3.6.1.45, 3.6.1.5, 3.6.1.6, 3.6.1.9, 3.6.4.10, 3.6.4.6, 3.6.4.7, 3.6.5.3, 3.6.5.4, 3.6.5.5, 3.6.5.6, 5.6.1.1, 5.6.1.10, 5.6.1.5, 5.6.2.2, 5.6.2.3, 5.6.2.4, 5.6.2.5, 5.6.2.6, 5.6.2.7, 6.3.2.6, 7.1.2.1, 7.1.2.2, 7.2.2.1, 7.2.2.10, 7.2.2.13, 7.2.2.6, 7.3.2.7, 7.4.2.10, 7.4.2.3, 7.4.2.4, 7.4.2.5, 7.4.2.8, 7.5.2.1, 7.6.2.1, 7.6.2.2, 7.6.2.9
   H2O + ATP <-> phosphate + ADP  (default)

2. BS141253, EC 3.6.1.23, 3.6.1.55, 3.6.1.56, 3.6.1.65, 3.6.1.66, 3.6.1.9
   dGTP + H2O <-> diphosphate + dGMP  (default)

3. BS399878, EC 3.1.3.1, 3.1.3.10, 3.1.3.102, 3.1.3.104, 3.1.3.2, 3.1.3.26, 3.1.3.5, 3.1.3.6, 3.1.3.8, 3.1.3.89, 3.1.3.99, 3.6.1.11, 3.6.1.22, 3.6.1.45, 3.6.1.5, 3.6.1.9, 5.6.1.7
   H2O + AMP <-> phosphate + adenosine  (default)

Subsystem: EC 3.6.1.9 nucleotide diphosphatase